One subsystem of Path2Models BMID000000140445, a genome-scale metabolic model of Puniceispirillum marinum (strain IMCC1322): 13 reactions and 13 genes.
The model assigns no subsystems; reactions are grouped by the KEGG pathway of their KEGG reaction, so a group may be only a fragment of its pathway. Arrows are two-way because the pipeline did not curate directions.

1. ATP:thiamine-diphosphate phosphotransferase, EC 2.7.4.15, 2.7.6.2
   Thiamin triphosphate + ADP <-> ATP + Thiamine diphosphate  (intracellular)
   Genes: SAR116_1165

2. ATP:thiamine diphosphotransferase, EC 2.7.6.2
   H(+) + AMP + Thiamine diphosphate <-> ATP + Thiamine  (intracellular)
   Genes: SAR116_1165

3. Thiamin hydrolase, EC 3.5.99.2
   H2O + Thiamine <-> H(+) + 4-amino-5-hydroxymethyl-2-methylpyrimidine + 5-(2-hydroxyethyl)-4-methylthiazole  (intracellular)
   Genes: SAR116_1969 or SAR116_1970

4. ATP:4-amino-5-hydroxymethyl-2-methylpyrimidine 5-phosphotransferase, EC 2.7.1.49
   H(+) + ADP + 4-amino-2-methyl-5-phosphonatomethylpyrimidine(2-) <-> ATP + 4-amino-5-hydroxymethyl-2-methylpyrimidine  (intracellular)
   Genes: SAR116_1977 or MetaCyc_GI1I_2006_MONOMER

5. ATP:4-methyl-5-(2-hydroxyethyl)-thiazole 2-phosphotransferase, EC 2.7.1.50
   H(+) + ADP + 4-methyl-5-(2-phosphonatooxyethyl)thiazole(2-) <-> ATP + 5-(2-hydroxyethyl)-4-methylthiazole  (intracellular)
   Genes: MetaCyc_GI1I_2002_MONOMER

6. Thiamin-triphosphate phosphohydrolase, EC 3.6.1.28
   Thiamin triphosphate + H2O <-> H(+) + Thiamine diphosphate + phosphate  (intracellular)
   Genes: SAR116_1165

7. ATP:thiamin-phosphate phosphotransferase, EC 2.7.4.16
   ATP + thiamine(1+) monophosphate(2-) <-> ADP + Thiamine diphosphate  (intracellular)

8. glycine oxidase, EC 1.4.3.19
   2-iminoacetate <-> glycine  (intracellular)
   Genes: SAR116_1976

9. L-cysteine:[ThiI] sulfurtransferase, EC 2.8.1.7
   L-cysteine zwitterion + [Enzyme]-cysteine <-> L-alanine zwitterion + [Enzyme]-S-sulfanylcysteine  (intracellular)
   Genes: SAR116_0017 or SAR116_1023

10. ATP:4-amino-2-methyl-5-phosphomethylpyrimidine phosphotransferase, EC 2.7.4.7
   2-Methyl-4-amino-5-hydroxymethylpyrimidine diphosphate + ADP <-> ATP + 4-amino-2-methyl-5-phosphonatomethylpyrimidine(2-)  (intracellular)
   Genes: SAR116_1977 or MetaCyc_GI1I_2006_MONOMER

11. 2-methyl-4-amino-5-hydroxymethylpyrimidine-diphosphate:4-methyl-5-(2-phosphoethyl)-thiazole 2-methyl-4-aminopyridine-5-methenyltransferase, EC 2.5.1.3
   H(+) + 2-Methyl-4-amino-5-hydroxymethylpyrimidine diphosphate + 4-methyl-5-(2-phosphonatooxyethyl)thiazole(2-) <-> diphosphate(3-) + thiamine(1+) monophosphate(2-)  (intracellular)
   Genes: SAR116_1973 or MetaCyc_GI1I_2002_MONOMER

12. 1-Deoxy-D-xylulose-5-phosphate pyruvate-lyase (carboxylating), EC 2.2.1.7
   H(+) + pyruvate + D-glyceraldehyde 3-phosphate <-> CO(2) + 1-deoxy-D-xylulose 5-phosphate(2-)  (intracellular)
   Genes: SAR116_1065 or MetaCyc_GI1I_833_MONOMER or MetaCyc_GI1I_1080_MONOMER

13. 2-(2-carboxy-4-methylthiazol-5-yl)ethyl phosphate isomerase, EC 5.3.99.10
   2-(2-carboxy-4-methylthiazol-5-yl)ethyl phosphate <-> (R,Z)- 2-(2-carboxy-4-methylthiazol-5(2H)-ylidene)ethyl phosphate  (intracellular)

Subsystem: Thiamine metabolism